Pathway: Pentose and glucuronate interconversions - Saccharolobus islandicus LAL14/1
KEGG pathway sic00040
Organism: Saccharolobus islandicus LAL14/1 (Prokaryotes > Archaea > Thermoproteota > Saccharolobus)
The steps and any description are KEGG's general ones. This genome's genes are matched to them by orthology.
Class: Metabolism > Carbohydrate metabolism

## Reactions
- beta-D-Glucuronoside => D-Glucuronate. H2O + beta-D-Glucuronoside <=> D-Glucuronate + Alcohol (R01478, EC 3.2.1.31). Catalysed by beta-glucuronidase: SiL_2168.
- Xylitol <=> D-Xylulose. Xylitol + NAD+ <=> D-Xylulose + NADH + H+ (R01896, EC 1.1.1.14). Catalysed by L-iditol 2-dehydrogenase: SiL_1983.
- 2-Dehydro-3-deoxy-D-xylonate => 2,5-Dioxopentanoate. 2-Dehydro-3-deoxy-D-xylonate <=> 2,5-Dioxopentanoate + H2O (R09186, EC 4.2.1.141). Catalysed by 2-dehydro-3-deoxy-D-arabinonate dehydratase: SiL_2093.
- 2,5-Dioxopentanoate => 2-Oxoglutarate. 2,5-Dioxopentanoate + NADP+ + H2O <=> 2-Oxoglutarate + NADPH + H+ (R00264, EC 1.2.1.26). Catalysed by 2,5-dioxopentanoate dehydrogenase: SiL_2094.
